One subsystem of EMBL GEMs Vibrio parahaemolyticus RIMD 2210633, a genome-scale metabolic model of Vibrio parahaemolyticus RIMD 2210633: 203 reactions and 9 genes (part 1 of 2).
The model file names no subsystems; reactions are grouped by the subsystem or pathway that their identifiers have in BiGG, VMH, KEGG or MetaCyc, so a group may be only a fragment of its pathway.

1. (R)-Propane-1,2-diol transport via diffusion (extracellular to periplasm)
   (R)-Propane-1,2-diol [extracellular space] ⇌ (R)-Propane-1,2-diol [periplasm]
   Genes: NP_798846.1 or NP_800036.1 or NP_801255.1

2. (S)-Propane-1,2-diol transport via diffusion (extracellular to periplasm)
   (S)-Propane-1,2-diol [extracellular space] ⇌ (S)-Propane-1,2-diol [periplasm]
   Genes: NP_798846.1 or NP_800036.1 or NP_801255.1

3. 23cAMP transport via diffusion (extracellular to periplasm)
   2',3'-Cyclic AMP [extracellular space] ⇌ 2',3'-Cyclic AMP [periplasm]
   Genes: NP_798846.1 or NP_800036.1 or NP_801255.1

4. 23cCMP transport via diffusion (extracellular to periplasm)
   2',3'-Cyclic CMP [extracellular space] ⇌ 2',3'-Cyclic CMP [periplasm]
   Genes: NP_798846.1 or NP_800036.1 or NP_801255.1

5. 23cGMP transport via diffusion (extracellular to periplasm)
   2',3'-Cyclic GMP [extracellular space] ⇌ 2',3'-Cyclic GMP [periplasm]
   Genes: NP_798846.1 or NP_800036.1 or NP_801255.1

6. 23cUMP transport via diffusion (extracellular to periplasm)
   2',3'-Cyclic UMP [extracellular space] ⇌ 2',3'-Cyclic UMP [periplasm]
   Genes: NP_798846.1 or NP_800036.1 or NP_801255.1

7. 3AMP transport via diffusion (extracellular to periplasm)
   3'-AMP [extracellular space] ⇌ 3'-AMP [periplasm]
   Genes: NP_798846.1 or NP_800036.1 or NP_801255.1

8. 3CMP transport via diffusion (extracellular to periplasm)
   3'-cmp [extracellular space] ⇌ 3'-cmp [periplasm]
   Genes: NP_798846.1 or NP_800036.1 or NP_801255.1

9. 3GMP transport via diffusion (extracellular to periplasm)
   3'-GMP [extracellular space] ⇌ 3'-GMP [periplasm]
   Genes: NP_798846.1 or NP_800036.1 or NP_801255.1

10. LalaDgluMdap (tripeptide) transport via diffusion (extracellular to periplasm)
   L-alanine-D-glutamate-meso-2,6-diaminoheptanedioate [extracellular space] ⇌ L-alanine-D-glutamate-meso-2,6-diaminoheptanedioate [periplasm]
   Genes: NP_798846.1 or NP_800036.1 or NP_801255.1

11. 3UMP transport via diffusion (extracellular to periplasm)
   3'-UMP [extracellular space] ⇌ 3'-UMP [periplasm]
   Genes: NP_798846.1 or NP_800036.1 or NP_801255.1

12. 4-hydroxyphenylacetaldehyde transport via diffusion (extracellular to periplasm)
   4-Hydroxyphenylacetaldehyde [extracellular space] ⇌ 4-Hydroxyphenylacetaldehyde [periplasm]
   Genes: NP_798846.1 or NP_800036.1 or NP_801255.1

13. LalaDgluMdapDala (pentapeptide) transport via diffusion (extracellular to periplasm)
   L-alanine-D-glutamate-meso-2,6-diaminoheptanedioate-D-alanine [extracellular space] ⇌ L-alanine-D-glutamate-meso-2,6-diaminoheptanedioate-D-alanine [periplasm]
   Genes: NP_798846.1 or NP_800036.1 or NP_801255.1

14. 4-aminobutyrate transport via diffusion (extracellular to periplasm)
   4-Aminobutanoate [extracellular space] ⇌ 4-Aminobutanoate [periplasm]
   Genes: NP_798846.1 or NP_800036.1 or NP_801255.1

15. Acetoacetate transport via diffusion (extracellular to periplasm)
   Acetoacetate [extracellular space] ⇌ Acetoacetate [periplasm]
   Genes: NP_798846.1 or NP_800036.1 or NP_801255.1

16. Acetaldehyde transport via diffusion (extracellular to periplasm)
   Acetaldehyde [extracellular space] ⇌ Acetaldehyde [periplasm]
   Genes: NP_798846.1 or NP_800036.1 or NP_801255.1

17. N-acetyl-D-galactosamine 1-phosphate transport via diffusion (extracellular to periplasm)
   N-Acetyl-D-galactosamine 1-phosphate [extracellular space] ⇌ N-Acetyl-D-galactosamine 1-phosphate [periplasm]
   Genes: NP_798846.1 or NP_800036.1 or NP_801255.1

18. N-acetyl-D-glucosamine 1-phosphate transport via diffusion (extracellular to periplasm)
   N-Acetyl-D-glucosamine 1-phosphate [extracellular space] ⇌ N-Acetyl-D-glucosamine 1-phosphate [periplasm]
   Genes: NP_798846.1 or NP_800036.1 or NP_801255.1

19. N-Acetyl-D-glucosamine transport via diffusion (extracellular to periplasm)
   N-Acetyl-D-glucosamine [extracellular space] ⇌ N-Acetyl-D-glucosamine [periplasm]
   Genes: NP_798846.1 or NP_800036.1 or NP_801255.1

20. N-acetylmuramate transport via diffusion (extracellular to periplasm)
   N-Acetylmuramate [extracellular space] → N-Acetylmuramate [periplasm]
   Genes: NP_798846.1 or NP_800036.1 or NP_801255.1

21. O-Acetyl-L-serine transport via diffusion (extracellular to periplasm)
   O-Acetyl-L-serine [extracellular space] ⇌ O-Acetyl-L-serine [periplasm]
   Genes: NP_798846.1 or NP_800036.1 or NP_801255.1

22. Acetate transport via diffusion (extracellular to periplasm)
   Acetate [extracellular space] ⇌ Acetate [periplasm]
   Genes: NP_797646.1 or NP_798490.1 or NP_798846.1 or NP_800036.1 or NP_801255.1

23. Adenine transport via diffusion (extracellular to periplasm)
   Adenine [extracellular space] ⇌ Adenine [periplasm]
   Genes: NP_798846.1 or NP_800036.1 or NP_801255.1

24. Agmatine transport via diffusion (extracellular to periplasm)
   Agmatine [extracellular space] ⇌ Agmatine [periplasm]
   Genes: NP_798846.1 or NP_800036.1 or NP_801255.1

25. D-alanyl-D-alanine (DalaDala) transport via diffusion (extracellular to periplasm)
   D-Alanyl-D-alanine [extracellular space] ⇌ D-Alanyl-D-alanine [periplasm]
   Genes: NP_798846.1 or NP_800036.1 or NP_801255.1

26. L-alanine transport via diffusion (extracellular to periplasm)
   L-Alanine [extracellular space] ⇌ L-Alanine [periplasm]
   Genes: NP_798846.1 or NP_800036.1 or NP_801255.1

27. Allantoin transport via diffusion (extracellular to periplasm)
   Allantoin [extracellular space] ⇌ Allantoin [periplasm]
   Genes: NP_798846.1 or NP_800036.1 or NP_801255.1

28. AMP transport via diffusion (extracellular to periplasm)
   AMP [extracellular space] ⇌ AMP [periplasm]
   Genes: NP_798846.1 or NP_800036.1 or NP_801255.1

29. GlcNAc-anhMurNAc transport via diffusion (extracellular to periplasm)
   N-Acetyl-D-glucosamine(anhydrous)N-Acetylmuramic acid [extracellular space] ⇌ N-Acetyl-D-glucosamine(anhydrous)N-Acetylmuramic acid [periplasm]
   Genes: NP_798846.1 or NP_800036.1 or NP_801255.1

30. L-arabinose transport via diffusion (extracellular to periplasm)
   L-Arabinose [extracellular space] ⇌ L-Arabinose [periplasm]
   Genes: NP_798846.1 or NP_800036.1 or NP_801255.1

31. Arbutin transport via diffusion (extracellular to periplasm)
   Arbutin [extracellular space] → Arbutin [periplasm]
   Genes: NP_798846.1 or NP_800036.1 or NP_801255.1

32. L-arginine transport via diffusion (extracellular to periplasm)
   L-Arginine [extracellular space] ⇌ L-Arginine [periplasm]
   Genes: NP_798846.1 or NP_800036.1 or NP_801255.1

33. L-asparagine transport via diffusion (extracellular to periplasm)
   L-Asparagine [extracellular space] ⇌ L-Asparagine [periplasm]
   Genes: NP_798846.1 or NP_800036.1 or NP_801255.1

34. Arsenite transport via diffusion (extracellular to periplasm)
   Arsenite [extracellular space] ⇌ Arsenite [periplasm]
   Genes: NP_798846.1 or NP_800036.1 or NP_801255.1

35. L-aspartate transport via diffusion (extracellular to periplasm)
   L-Aspartate [extracellular space] ⇌ L-Aspartate [periplasm]
   Genes: NP_798846.1 or NP_800036.1 or NP_801255.1

36. Butyrate transport via diffusion (extracellular to periplasm)
   Butyrate (n-C4:0) [extracellular space] ⇌ Butyrate (n-C4:0) [periplasm]
   Genes: NP_797646.1 or NP_798490.1 or NP_798846.1 or NP_800036.1 or NP_801255.1

37. Calcium (Ca+2) transport via diffusion (extracellular to periplasm), EC 3.6.3.8
   Calcium [extracellular space] ⇌ Calcium [periplasm]
   Genes: NP_797646.1 or NP_798490.1 or NP_798846.1 or NP_800036.1 or NP_801255.1

38. Cadmium (Cd+2) transport via diffusion (extracellular to periplasm)
   Cadmium [extracellular space] ⇌ Cadmium [periplasm]
   Genes: NP_797646.1 or NP_798490.1 or NP_798846.1 or NP_800036.1 or NP_801255.1

39. L-Cysteinylglycine transport via diffusion (extracellular to periplasm)
   Cys-Gly [extracellular space] ⇌ Cys-Gly [periplasm]
   Genes: NP_798846.1 or NP_800036.1 or NP_801255.1

40. Choline transport via diffusion (extracellular to periplasm)
   Choline [extracellular space] ⇌ Choline [periplasm]
   Genes: NP_798846.1 or NP_800036.1 or NP_801255.1

41. Chitobiose transport via diffusion (extracellular to periplasm)
   N,N'-diacetylchitobiose [extracellular space] ⇌ N,N'-diacetylchitobiose [periplasm]
   Genes: NP_798846.1 or NP_800036.1 or NP_801255.1

42. Chloride (Cl-1) transport via diffusion (extracellular to periplasm)
   Chloride [extracellular space] ⇌ Chloride [periplasm]
   Genes: NP_797646.1 or NP_798490.1 or NP_798846.1 or NP_800036.1 or NP_801255.1

43. CMP transport via diffusion (extracellular to periplasm)
   CMP [extracellular space] ⇌ CMP [periplasm]
   Genes: NP_798846.1 or NP_800036.1 or NP_801255.1

44. Chloramphenicol transport via diffusion (extracellular to periplasm)
   Chloramphenicol [extracellular space] ⇌ Chloramphenicol [periplasm]
   Genes: NP_798846.1 or NP_800036.1 or NP_801255.1

45. CO2 transport via diffusion (extracellular to periplasm)
   CO2 [extracellular space] ⇌ CO2 [periplasm]
   Genes: NP_797646.1 or NP_798490.1 or NP_798846.1 or NP_800036.1 or NP_801255.1

46. Cobalt (Co+2) transport via diffusion (extracellular to periplasm)
   Co2+ [extracellular space] ⇌ Co2+ [periplasm]
   Genes: NP_797646.1 or NP_798490.1 or NP_798846.1 or NP_800036.1 or NP_801255.1

47. L-carnitine transport via diffusion (extracellular to periplasm)
   L-Carnitine [extracellular space] ⇌ L-Carnitine [periplasm]
   Genes: NP_798846.1 or NP_800036.1 or NP_801255.1

48. Cytosine transport via diffusion (extracellular to periplasm)
   Cytosine [extracellular space] ⇌ Cytosine [periplasm]
   Genes: NP_798846.1 or NP_800036.1 or NP_801255.1

49. Copper (Cu+2) transport via diffusion (extracellular to periplasm)
   Cu2+ [extracellular space] ⇌ Cu2+ [periplasm]
   Genes: NP_797646.1 or NP_798490.1 or NP_798846.1 or NP_800036.1 or NP_801255.1

50. Cyanide transport via diffusion (extracellular to periplasm)
   Hydrogen cyanide [extracellular space] ⇌ Hydrogen cyanide [periplasm]
   Genes: NP_798846.1 or NP_800036.1 or NP_801255.1

51. L-cysteine transport via diffusion (extracellular to periplasm)
   L-Cysteine [extracellular space] ⇌ L-Cysteine [periplasm]
   Genes: NP_798846.1 or NP_800036.1 or NP_801255.1

52. Cytidine transport via diffusion (extracellular to periplasm)
   Cytidine [extracellular space] ⇌ Cytidine [periplasm]
   Genes: NP_798846.1 or NP_800036.1 or NP_801255.1

53. D-Alanine transport via diffusion (extracellular to periplasm)
   D-Alanine [extracellular space] ⇌ D-Alanine [periplasm]
   Genes: NP_798846.1 or NP_800036.1 or NP_801255.1

54. DAMP transport via diffusion (extracellular to periplasm)
   DAMP [extracellular space] ⇌ DAMP [periplasm]
   Genes: NP_798846.1 or NP_800036.1 or NP_801255.1

55. 1,5-Diaminopentane transport via diffusion (extracellular to periplasm)
   1,5-Diaminopentane [extracellular space] ⇌ 1,5-Diaminopentane [periplasm]
   Genes: NP_798846.1 or NP_800036.1 or NP_801255.1

56. D-arabinose transport via diffusion (extracellular to periplasm)
   D Arabinose [extracellular space] ⇌ D Arabinose [periplasm]
   Genes: NP_798846.1 or NP_800036.1 or NP_801255.1

57. Decanoate transport via diffusion (extracellular to periplasm)
   Decanoate (n-C10:0) [extracellular space] ⇌ Decanoate (n-C10:0) [periplasm]
   Genes: NP_798846.1 or NP_800036.1 or NP_801255.1

58. DCMP transport via diffusion (extracellular to periplasm)
   DCMP [extracellular space] ⇌ DCMP [periplasm]
   Genes: NP_798846.1 or NP_800036.1 or NP_801255.1

59. DGMP transport via diffusion (extracellular to periplasm)
   DGMP [extracellular space] ⇌ DGMP [periplasm]
   Genes: NP_798846.1 or NP_800036.1 or NP_801255.1

60. Deoxyguanosine transport via diffusion (extracellular to periplasm)
   Deoxyguanosine [extracellular space] ⇌ Deoxyguanosine [periplasm]
   Genes: NP_798846.1 or NP_800036.1 or NP_801255.1

61. DIMP transport via diffusion (extracellular to periplasm)
   DIMP [extracellular space] ⇌ DIMP [periplasm]
   Genes: NP_798846.1 or NP_800036.1 or NP_801255.1

62. Deoxyinosine transport via diffusion (extracellular to periplasm)
   Deoxyinosine [extracellular space] ⇌ Deoxyinosine [periplasm]
   Genes: NP_798846.1 or NP_800036.1 or NP_801255.1

63. Dimethyl sulfoxide transport via diffusion (extracellular to periplasm)
   Dimethyl sulfoxide [extracellular space] ⇌ Dimethyl sulfoxide [periplasm]
   Genes: NP_798846.1 or NP_800036.1 or NP_801255.1

64. Dimethyl sulfide transport via diffusion (extracellular to periplasm)
   Dimethyl sulfide [extracellular space] ⇌ Dimethyl sulfide [periplasm]
   Genes: NP_798846.1 or NP_800036.1 or NP_801255.1

65. Doxorubicin transport via diffusion (extracellular to periplasm)
   Doxorubicin [extracellular space] ⇌ Doxorubicin [periplasm]
   Genes: NP_798846.1 or NP_800036.1 or NP_801255.1

66. DTMP transport via diffusion (extracellular to periplasm)
   DTMP [extracellular space] ⇌ DTMP [periplasm]
   Genes: NP_798846.1 or NP_800036.1 or NP_801255.1

67. DUMP transport via diffusion (extracellular to periplasm)
   DUMP [extracellular space] ⇌ DUMP [periplasm]
   Genes: NP_798846.1 or NP_800036.1 or NP_801255.1

68. Ethanolamine transport via diffusion (extracellular)
   Ethanolamine [extracellular space] ⇌ Ethanolamine [periplasm]
   Genes: NP_798846.1 or NP_800036.1 or NP_801255.1

69. Ethanol transport via diffusion (extracellular to periplasm)
   Ethanol [extracellular space] ⇌ Ethanol [periplasm]
   Genes: NP_797646.1 or NP_798490.1 or NP_798846.1 or NP_800036.1 or NP_801255.1

70. Fructose 6-phosphate transport via diffusion (extracellular to periplasm)
   D-Fructose 6-phosphate [extracellular space] ⇌ D-Fructose 6-phosphate [periplasm]
   Genes: NP_798846.1 or NP_800036.1 or NP_801255.1

71. Formaldehyde transport via diffusion (extracellular to periplasm)
   Formaldehyde [extracellular space] ⇌ Formaldehyde [periplasm]
   Genes: NP_798846.1 or NP_800036.1 or NP_801255.1

72. Iron (II) transport via diffusion (extracellular to periplasm)
   Fe2+ [extracellular space] ⇌ Fe2+ [periplasm]
   Genes: NP_797646.1 or NP_798490.1 or NP_798846.1 or NP_800036.1 or NP_801255.1

73. Iron (III) transport via diffusion (extracellular to periplasm)
   Fe3+ [extracellular space] ⇌ Fe3+ [periplasm]
   Genes: NP_797646.1 or NP_798490.1 or NP_798846.1 or NP_800036.1 or NP_801255.1

74. Formamide transport via diffusion extracellular to periplasm
   Formamide [extracellular space] ⇌ Formamide [periplasm]
   Genes: NP_798846.1 or NP_800036.1 or NP_801255.1

75. Formate transport via diffusion (extracellular to periplasm)
   Formate [extracellular space] ⇌ Formate [periplasm]
   Genes: NP_797646.1 or NP_798490.1 or NP_798846.1 or NP_800036.1 or NP_801255.1

76. D-fructose transport via diffusion (extracellular to periplasm)
   D-Fructose [extracellular space] ⇌ D-Fructose [periplasm]
   Genes: NP_798846.1 or NP_800036.1 or NP_801255.1

77. D-fructuronate transport via diffusion (extracellular)
   D-Fructuronate [extracellular space] ⇌ D-Fructuronate [periplasm]
   Genes: NP_798846.1 or NP_800036.1 or NP_801255.1

78. Fumarate transport via diffusion (extracellular to periplasm)
   Fumarate [extracellular space] ⇌ Fumarate [periplasm]
   Genes: NP_798846.1 or NP_800036.1 or NP_801255.1

79. Fusidic acid transport via diffusion (extracellular to periplasm)
   Fusidic acid [extracellular space] ⇌ Fusidic acid [periplasm]
   Genes: NP_798846.1 or NP_800036.1 or NP_801255.1

80. D-glucose 1-phosphate transport via diffusion
   D-Glucose 1-phosphate [extracellular space] ⇌ D-Glucose 1-phosphate [periplasm]
   Genes: NP_798846.1 or NP_800036.1 or NP_801255.1

81. Glycero-3-phosphocholine transport via diffusion (extracellular to periplasm)
   Sn-Glycero-3-phosphocholine [extracellular space] ⇌ Sn-Glycero-3-phosphocholine [periplasm]
   Genes: NP_798846.1 or NP_800036.1 or NP_801255.1

82. Glycero-3-phosphoethanolamine transport via diffusion (extracellular to periplasm)
   Sn-Glycero-3-phosphoethanolamine [extracellular space] ⇌ Sn-Glycero-3-phosphoethanolamine [periplasm]
   Genes: NP_798846.1 or NP_800036.1 or NP_801255.1

83. Glycerophoglycerol transport via diffusion (extracellular to periplasm)
   Glycerophosphoglycerol [extracellular space] ⇌ Glycerophosphoglycerol [periplasm]
   Genes: NP_798846.1 or NP_800036.1 or NP_801255.1

84. Glycero-3-phospho-1-inositol transport via diffusion (extracellular to periplasm)
   Sn-Glycero-3-phospho-1-inositol [extracellular space] ⇌ Sn-Glycero-3-phospho-1-inositol [periplasm]
   Genes: NP_798846.1 or NP_800036.1 or NP_801255.1

85. Glycerophosphserine transport via diffusion (extracellular to periplasm)
   Glycerophosphoserine [extracellular space] ⇌ Glycerophosphoserine [periplasm]
   Genes: NP_798846.1 or NP_800036.1 or NP_801255.1

86. Glucose 6-phosphate transport via diffusion (extracellular to periplasm)
   D-Glucose 6-phosphate [extracellular space] ⇌ D-Glucose 6-phosphate [periplasm]
   Genes: NP_798846.1 or NP_800036.1 or NP_801255.1

87. D-galactose 1-phosphate transport via diffusion (extracellular to periplasm)
   Alpha-D-Galactose 1-phosphate [extracellular space] ⇌ Alpha-D-Galactose 1-phosphate [periplasm]
   Genes: NP_798846.1 or NP_800036.1 or NP_801255.1

88. Beta D-galactose transport via diffusion (extracellular to periplasm)
   Beta D-Galactose [extracellular space] ⇌ Beta D-Galactose [periplasm]
   Genes: NP_798846.1 or NP_800036.1 or NP_801255.1

89. L-galactonate transport via diffusion (extracellular to periplasm)
   L-Galactonate [extracellular space] ⇌ L-Galactonate [periplasm]
   Genes: NP_798846.1 or NP_800036.1 or NP_801255.1

90. D-galactose transport via diffusion (extracellular to periplasm)
   D-Galactose [extracellular space] ⇌ D-Galactose [periplasm]
   Genes: NP_798846.1 or NP_800036.1 or NP_801255.1

91. Galactitol transport via diffusion (extracellular to periplasm)
   Galactitol [extracellular space] ⇌ Galactitol [periplasm]
   Genes: NP_798846.1 or NP_800036.1 or NP_801255.1

92. D-galacturonate transport via diffusion (extracellular to periplasm)
   D-Galacturonate [extracellular space] ⇌ D-Galacturonate [periplasm]
   Genes: NP_797646.1 or NP_798490.1 or NP_798846.1 or NP_800036.1 or NP_801255.1

93. D-glucosamine 6-phosphate transport via diffusion (extracellular to periplasm)
   D-Glucosamine 6-phosphate [extracellular space] ⇌ D-Glucosamine 6-phosphate [periplasm]
   Genes: NP_798846.1 or NP_800036.1 or NP_801255.1

94. D-gluconate transport via diffusion (extracellular to periplasm)
   D-Gluconate [extracellular space] ⇌ D-Gluconate [periplasm]
   Genes: NP_798846.1 or NP_800036.1 or NP_801255.1

95. Glucose transport via diffusion (extracellular to periplasm)
   D-Glucose [extracellular space] ⇌ D-Glucose [periplasm]
   Genes: NP_798846.1 or NP_800036.1 or NP_801154.1 or NP_801255.1

96. D-glucuronate 1-phosphate transport via diffusion (extracellular to periplasm)
   D-Glucuronate 1-phosphate [extracellular space] ⇌ D-Glucuronate 1-phosphate [periplasm]
   Genes: NP_798846.1 or NP_800036.1 or NP_801255.1

97. D-glucuronat transport via diffusion (extracellular to periplasm)
   D-Glucuronate [extracellular space] ⇌ D-Glucuronate [periplasm]
   Genes: NP_797646.1 or NP_798490.1 or NP_798846.1 or NP_800036.1 or NP_801255.1

98. L-glutamine transport via diffusion (extracellular to periplasm)
   L-Glutamine [extracellular space] ⇌ L-Glutamine [periplasm]
   Genes: NP_798846.1 or NP_800036.1 or NP_801255.1

99. L-glutamate transport via diffusion (extracellular to periplasm)
   L-Glutamate [extracellular space] ⇌ L-Glutamate [periplasm]
   Genes: NP_798846.1 or NP_800036.1 or NP_801255.1

100. Glyceraldehyde transport via diffusion (extracellular to periplasm)
   D-Glyceraldehyde [extracellular space] ⇌ D-Glyceraldehyde [periplasm]
   Genes: NP_798846.1 or NP_800036.1 or NP_801255.1

101. Glycine betaine transport via diffusion (extracellular to periplasm)
   Glycine betaine [extracellular space] ⇌ Glycine betaine [periplasm]
   Genes: NP_798846.1 or NP_800036.1 or NP_801255.1

Subsystem: Transport, Outer Membrane Porin